ubiquinol-8 biosynthesis (eukaryotic) in Alistipes onderdonkii
Subsystem of 328813.0 (lanl/friendlyNets), a genome-scale metabolic model of Alistipes onderdonkii. It holds 3 reactions.
The model file names no subsystems; reactions are grouped by the subsystem or pathway that their identifiers have in BiGG, VMH, KEGG or MetaCyc, so a group may be only a fragment of its pathway.

1. RXN-9277, EC 1.14.13.-
   NADPH + O2 + H+ + 3-Octaprenyl-4-hydroxybenzoate → 3,4-dihydroxy-5-all-trans-octaprenylbenzoate + H2O + NADP  (cytosol)

2. 3-octaprenyl-4,5-dihydroxybenzoate methyltransferase, EC 2.1.1.114
   S-Adenosyl-L-methionine + 3,4-dihydroxy-5-all-trans-octaprenylbenzoate → S-Adenosyl-homocysteine + H+ + 3-(3,7,11,15,19,23-octamethyltetracosa-2,6,10,14,18,22-hexaenyl) -4-hydroxy-5-methoxy-benzoic acid  (cytosol)

3. RXN-9283, EC 4.1.1.-
   3-(3,7,11,15,19,23-octamethyltetracosa-2,6,10,14,18,22-hexaenyl) -4-hydroxy-5-methoxy-benzoic acid + H+ → CO2 + 2-Octaprenyl-6-methoxyphenol  (cytosol)